Gut microbiome atlas model msp_0467: Phenylalanine metabolism
Organism: Firmicutes bacterium CAG:94 (metagenomic species pangenome msp_0467)
7 reactions.
The model file names no subsystems; reactions are grouped by the subsystem or pathway that their identifiers have in BiGG, VMH, KEGG or MetaCyc, so a group may be only a fragment of its pathway.

1. acetaldehyde:NAD+ oxidoreductase (CoA-acetylating) (rxn00171), EC 1.2.1.10
   NAD + CoA + Acetaldehyde -> NADH + Acetyl-CoA + H+  (cytosol)

2. L-Phenylalanine:2-oxoglutarate aminotransferase (rxn00493), EC 2.6.1.1, 2.6.1.1, 2.6.1.9, 2.6.1.5, 2.6.1.57, 2.6.1.58, 2.6.1.9
   2-Oxoglutarate + L-Phenylalanine <-> L-Glutamate + Phenylpyruvate  (cytosol)

3. 4-hydroxy-2-oxopentanoate pyruvate-lyase (rxn00540), EC 4.1.3.39
   Pyruvate + Acetaldehyde <-> 4-Hydroxy-2-oxovalerate  (cytosol)

4. Phenylpropanoate:NAD+ delta2-oxidoreductase (rxn01610), EC 1.3.1.31
   NADH + H+ + (E)-Cinnamate -> NAD + Phenylpropanoate  (cytosol)

5. 2-phenylacetamide amidohydrolase (rxn01843), EC 3.5.1.4
   H2O + H+ + 2-Phenylacetamide <-> NH3 + PACT  (cytosol)

6. Phenylacetate:CoA ligase (rxn01842), EC 6.2.1.30
   ATP + CoA + PACT -> PPi + AMP + Phenylacetyl-CoA  (cytosol)

7. (S)-3-hydroxyacyl-CoA:NAD+ oxidoreductase (rxn04750), EC 1.1.1.35
   NADH + H+ + 3-Oxoadipyl-CoA -> NAD + (3S)-3-Hydroxyadipyl-CoA  (cytosol)